Arginine and proline metabolism in Porphyromonas somerae DSM 23386
Subsystem of AGORA 1.03 Porphyromonas somerae DSM 23386, a genome-scale metabolic model of Porphyromonas somerae DSM 23386. It holds 10 reactions and 5 genes.

reaction | equation | compartment | EC | gene rule | PMID
1P4H2CBXLAH: 1-Pyrroline-4-hydroxy-2-carboxylate aminohydrolase (decyclizing) | 1-Pyrroline-4-hydroxy-2-carboxylate + H2O + H+ <=> 2,5-Dioxopentanoate + Ammonium | cytosol | - | g.29662.CDS.1172 | -
5DOAN: 5-deoxyadenosine nuclosidase | 5-Deoxyadenosine + H2O => 5-deoxyribose + Adenine | cytosol | - | - | -
ACOCT: N-acetylornithine carbamoyltransferase | N(2)-acetyl-L-ornithine + Carbamoyl phosphate => N-Acetyl-L-citrulline + phosphate | cytosol | - | g.29662.CDS.966 | -
AGMD: Agmantine deiminase | agmatinium(2+) + H2O => N-Carbamoylputrescine + Ammonium | cytosol | - | g.29662.CDS.496 | -
GGGABADr: gamma-glutamyl-gamma aminobutyric acid dehydrogenase | gamma-glutamyl-gamma-butyraldehyde + H2O + NADP+ <=> gamma-glutamyl-gamma aminobutyric acid + 2 H+ + NADPH | cytosol | 1.2.1.- | g.29662.CDS.343 | -
GGGABARr: Gamma-glutamyl-gamma aminobutyric acid dehydrogenase, NAD | gamma-glutamyl-gamma-butyraldehyde + H2O + NAD+ <=> gamma-glutamyl-gamma aminobutyric acid + 2 H+ + NADH | cytosol | - | g.29662.CDS.343 | -
UREA: urease | H2O + 2 H+ + Urea => CO2 + 2 Ammonium | cytosol | 3.5.1.5 | g.29662.CDS.371 | -
HYPSUCORNS: putative succinylornthine synthesis (hypothetical reaction) | Ornithine + Succinate => H2O + N2-Succinyl-L-ornithine | cytosol | - | - | -
SUCORNTC: N-succinyl-L-ornithine transcarbamylase | Carbamoyl phosphate + N2-Succinyl-L-ornithine => phosphate + N-succinyl-L-citrulline | cytosol | - | - | -
SUCCITRDSs: N-succinyl-L-citrulline desuccinylase (spontaneous) | H2O + N-succinyl-L-citrulline => L-citrulline + H+ + Succinate | cytosol | - | - | -

Genes: g.29662.CDS.1172, g.29662.CDS.966, g.29662.CDS.496, g.29662.CDS.343, g.29662.CDS.371